KBase model GCF_000471025.2: Glycerophospholipid metabolism
Organism: Chlamydia gallinacea 08-1274/3
40 reactions and 7 genes.
The model file names no subsystems; reactions are grouped by the subsystem or pathway that their identifiers have in BiGG, VMH, KEGG or MetaCyc, so a group may be only a fragment of its pathway.

reaction | equation | compartment | EC | gene rule | PMID
sn-Glycerol-3-phosphate:NADP+ 2-oxidoreductase | NADP + Glycerol-3-phosphate <=> NADPH + H+ + Glycerone-phosphate | cytosol | 1.1.1.94 | M787_RS01395 | -
sn-Glycerol-3-phosphate:NAD+ 2-oxidoreductase | NAD + Glycerol-3-phosphate <=> NADH + H+ + Glycerone-phosphate | cytosol | 1.1.1.8, 1.1.1.94 | M787_RS01395 | -
glycerol-3-phosphate acyltransferase (C18:0) | H+ + Glycerol-3-phosphate + Octadecanoyl-ACP => ACP + 1-octadecanoyl-sn-glycerol 3-phosphate | cytosol | 2.3.1.15 | M787_RS00875 or plsX [M787_RS00855] | -
1-octadecanoyl-sn-glycerol 3-phosphate O-acyltransferase (n-C18:0) | 2 H+ + Octadecanoyl-ACP + 1-octadecanoyl-sn-glycerol 3-phosphate => ACP + 1,2-dioctadecanoyl-sn-glycerol 3-phosphate | cytosol | 2.3.1.51 | M787_RS02800 | -
CDP-diacylglycerol synthetase (n-C18:0) | CTP + 1,2-dioctadecanoyl-sn-glycerol 3-phosphate <=> PPi + H+ + CDP-1,2-dioctadecanoylglycerol | cytosol | 2.7.7.41 | M787_RS02810 | -
Phosphatidylserine syntase (n-C18:0) | L-Serine + CDP-1,2-dioctadecanoylglycerol => CMP + 2 H+ + phosphatidylserine dioctadecanoyl | cytosol | 2.7.8.8 | M787_RS00755 | -
Phosphatidylserine decarboxylase (n-C18:0) | 2 H+ + phosphatidylserine dioctadecanoyl => CO2 + phosphatidylethanolamine dioctadecanoyl | cytosol | 4.1.1.65 | - | -
Phosphatidylglycerol synthase (n-C18:0) | Glycerol-3-phosphate + CDP-1,2-dioctadecanoylglycerol <=> CMP + Phosphatidylglycerophosphate dioctadecanoyl | cytosol | 2.7.8.5 | pgsA [M787_RS00935] | -
cardiolipin hydrolase (periplasm, n-C18:0) | 1,2-dioctadecanoyl-sn-glycerol 3-phosphate + Phosphatidylglycerol dioctadecanoyl => H2O + cardiolipin tetraoctadecanoyl | cytosol | - | - | -
cardiolipin synthase (periplasmic, n-C18:0) | Glycerol + cardiolipin tetraoctadecanoyl => 2 Phosphatidylglycerol dioctadecanoyl | cytosol | - | - | -
glycerol-3-phosphate acyltransferase (C12:0) | Glycerol-3-phosphate + Dodecanoyl-ACP => ACP + 1-dodecanoyl-sn-glycerol 3-phosphate | cytosol | 2.3.1.15 | M787_RS00875 or plsX [M787_RS00855] | -
1-tetradecanoyl-sn-glycerol 3-phosphate O-acyltransferase (n-C12:0) | H+ + Dodecanoyl-ACP + 1-dodecanoyl-sn-glycerol 3-phosphate => ACP + 1,2-didodecanoyl-sn-glycerol 3-phosphate | cytosol | 2.3.1.51 | M787_RS02800 | -
CDP-diacylglycerol synthetase (n-C12:0) | CTP + 1,2-didodecanoyl-sn-glycerol 3-phosphate <=> PPi + H+ + CDP-1,2-didodecanoylglycerol | cytosol | 2.7.7.41 | M787_RS02810 | -
Phosphatidylserine syntase (n-C12:0) | L-Serine + CDP-1,2-didodecanoylglycerol => CMP + 2 H+ + phosphatidylserine didodecanoyl | cytosol | 2.7.8.8 | M787_RS00755 | -
Phosphatidylglycerol synthase (n-C12:0) | Glycerol-3-phosphate + CDP-1,2-didodecanoylglycerol <=> CMP + Phosphatidylglycerophosphate didodecanoyl | cytosol | 2.7.8.5 | pgsA [M787_RS00935] | -
glycerol-3-phosphate acyltransferase (C14:0) | Glycerol-3-phosphate + Myristoyl-ACP => ACP + 1-tetradecanoyl-sn-glycerol 3-phosphate | cytosol | 2.3.1.15 | M787_RS00875 or plsX [M787_RS00855] | -
1-tetradecanoyl-sn-glycerol 3-phosphate O-acyltransferase (n-C14:0) | H+ + Myristoyl-ACP + 1-tetradecanoyl-sn-glycerol 3-phosphate => ACP + 1,2-ditetradecanoyl-sn-glycerol 3-phosphate | cytosol | 2.3.1.51 | M787_RS02800 | -
CDP-diacylglycerol synthetase (n-C14:0) | CTP + 1,2-ditetradecanoyl-sn-glycerol 3-phosphate <=> PPi + H+ + CDP-1,2-ditetradecanoylglycerol | cytosol | 2.7.7.41 | M787_RS02810 | -
Phosphatidylserine syntase (n-C14:0) | L-Serine + CDP-1,2-ditetradecanoylglycerol => CMP + 2 H+ + phosphatidylserine ditetradecanoyl | cytosol | 2.7.8.8 | M787_RS00755 | -
Phosphatidylglycerol synthase (n-C14:0) | Glycerol-3-phosphate + CDP-1,2-ditetradecanoylglycerol <=> CMP + Phosphatidylglycerophosphate ditetradecanoyl | cytosol | 2.7.8.5 | pgsA [M787_RS00935] | -
glycerol-3-phosphate acyltransferase (C18:1) | 2 H+ + Glycerol-3-phosphate + Octadecenoyl-ACP => ACP + 1-octadec-11-enoyl-sn-glycerol 3-phosphate | cytosol | 2.3.1.15 | M787_RS00875 or plsX [M787_RS00855] | -
1-octadec-7-enoyl-sn-glycerol 3-phosphate O-acyltransferase (n-C18:1) | H+ + Octadecenoyl-ACP + 1-octadec-11-enoyl-sn-glycerol 3-phosphate => ACP + 1,2-dioctadec-11-enoyl-sn-glycerol 3-phosphate | cytosol | 2.3.1.51 | M787_RS02800 | -
CDP-diacylglycerol synthetase (n-C18:1) | CTP + 1,2-dioctadec-11-enoyl-sn-glycerol 3-phosphate <=> PPi + H+ + CDP-1,2-dioctadec-11-enoylglycerol | cytosol | 2.7.7.41 | M787_RS02810 | -
Phosphatidylglycerol synthase (n-C18:1) | Glycerol-3-phosphate + CDP-1,2-dioctadec-11-enoylglycerol <=> CMP + Phosphatidylglycerophosphate dioctadec-11-enoyl | cytosol | 2.7.8.5 | pgsA [M787_RS00935] | -
Phosphatidylserine syntase (n-C18:1) | L-Serine + CDP-1,2-dioctadec-11-enoylglycerol => CMP + 2 H+ + phosphatidylserine dioctadec-11-enoyl | cytosol | 2.7.8.8 | M787_RS00755 | -
glycerol-3-phosphate acyltransferase (C14:1) | 2 H+ + Glycerol-3-phosphate + Tetradecenoyl-ACP => ACP + 1-tetradec-7-enoyl-sn-glycerol 3-phosphate | cytosol | 2.3.1.15 | M787_RS00875 or plsX [M787_RS00855] | -
1-tetradec-7-enoyl-sn-glycerol 3-phosphate O-acyltransferase (n-C14:1) | H+ + Tetradecenoyl-ACP + 1-tetradec-7-enoyl-sn-glycerol 3-phosphate => ACP + 1,2-ditetradec-7-enoyl-sn-glycerol 3-phosphate | cytosol | 2.3.1.51 | M787_RS02800 | -
CDP-diacylglycerol synthetase (n-C14:1) | CTP + 1,2-ditetradec-7-enoyl-sn-glycerol 3-phosphate <=> PPi + H+ + CDP-1,2-ditetradec-7-enoylglycerol | cytosol | 2.7.7.41 | M787_RS02810 | -
Phosphatidylglycerol synthase (n-C14:1) | Glycerol-3-phosphate + CDP-1,2-ditetradec-7-enoylglycerol <=> CMP + Phosphatidylglycerophosphate ditetradec-7-enoyl | cytosol | 2.7.8.5 | pgsA [M787_RS00935] | -
Phosphatidylserine syntase (n-C14:1) | L-Serine + CDP-1,2-ditetradec-7-enoylglycerol => CMP + 2 H+ + phosphatidylserine ditetradec-7-enoyl | cytosol | 2.7.8.8 | M787_RS00755 | -
glycerol-3-phosphate acyltransferase (C16:1) | 2 H+ + Glycerol-3-phosphate + Hexadecenoyl-ACP => ACP + 1-hexadec-9-enoyl-sn-glycerol 3-phosphate | cytosol | 2.3.1.15 | M787_RS00875 or plsX [M787_RS00855] | -
1-hexadec-7-enoyl-sn-glycerol 3-phosphate O-acyltransferase (n-C16:1) | H+ + Hexadecenoyl-ACP + 1-hexadec-9-enoyl-sn-glycerol 3-phosphate => ACP + 1,2-dihexadec-9-enoyl-sn-glycerol 3-phosphate | cytosol | 2.3.1.51 | M787_RS02800 | -
CDP-diacylglycerol synthetase (n-C16:1) | CTP + 1,2-dihexadec-9-enoyl-sn-glycerol 3-phosphate <=> PPi + H+ + CDP-1,2-dihexadec-9-enoylglycerol | cytosol | 2.7.7.41 | M787_RS02810 | -
Phosphatidylserine syntase (n-C16:1) | L-Serine + CDP-1,2-dihexadec-9-enoylglycerol => CMP + 2 H+ + phosphatidylserine dihexadec-9-enoyl | cytosol | 2.7.8.8 | M787_RS00755 | -
Phosphatidylglycerol synthase (n-C16:1) | Glycerol-3-phosphate + CDP-1,2-dihexadec-9-enoylglycerol <=> CMP + Phosphatidylglycerophosphate dihexadec-9-enoyl | cytosol | 2.7.8.5 | pgsA [M787_RS00935] | -
glycerol-3-phosphate acyltransferase (C16:0) | 2 H+ + Glycerol-3-phosphate + Palmitoyl-ACP => ACP + 1-hexadecanoyl-sn-glycerol 3-phosphate | cytosol | 2.3.1.15 | M787_RS00875 or plsX [M787_RS00855] | -
1-hexadecanoyl-sn-glycerol 3-phosphate O-acyltransferase (n-C16:0) | H+ + Palmitoyl-ACP + 1-hexadecanoyl-sn-glycerol 3-phosphate => ACP + 1,2-dihexadecanoyl-sn-glycerol 3-phosphate | cytosol | 2.3.1.51 | M787_RS02800 | -
CDP-diacylglycerol synthetase (n-C16:0) | CTP + 1,2-dihexadecanoyl-sn-glycerol 3-phosphate <=> PPi + H+ + CDP-1,2-dihexadecanoylglycerol | cytosol | 2.7.7.41 | M787_RS02810 | -
Phosphatidylglycerol synthase (n-C16:0) | Glycerol-3-phosphate + CDP-1,2-dihexadecanoylglycerol <=> CMP + Phosphatidylglycerophosphate dihexadecanoyl | cytosol | 2.7.8.5 | pgsA [M787_RS00935] | -
Phosphatidylserine syntase (n-C16:0) | L-Serine + CDP-1,2-dihexadecanoylglycerol => CMP + 2 H+ + phosphatidylserine dihexadecanoyl | cytosol | 2.7.8.8 | M787_RS00755 | -